Cardiolipin Biosynthesis CL(a-13:0/i-15:0/17:0/21:0) (PW532963)

Organism: Mus musculus
Category: Metabolic
Propagated by homology from PW406429

Summary
Cardiolipin (CL) is an important component of the inner mitochondrial membrane where it constitutes about 20% of the total lipid composition. It is essential for the optimal function of numerous enzymes that are involved in mitochondrial energy metabolism (Wikipedia). Cardiolipin biosynthesis occurs mainly in the mitochondria, but there also exists an alternative synthesis route for CDP-diacylglycerol that takes place in the endoplasmic reticulum. This second route may supplement this pathway. All membrane-localized enzymes are coloured dark green in the image. First, dihydroxyacetone phosphate (or glycerone phosphate) from glycolysis is used by the cytosolic enzyme glycerol-3-phosphate dehydrogenase [NAD(+)] to synthesize sn-glycerol 3-phosphate. Second, the mitochondrial outer membrane enzyme glycerol-3-phosphate acyltransferase esterifies an acyl-group to the sn-1 position of sn-glycerol 3-phosphate to form 1-acyl-sn-glycerol 3-phosphate (lysophosphatidic acid or LPA). Third, the enzyme 1-acyl-sn-glycerol-3-phosphate acyltransferase converts LPA into phosphatidic acid (PA or 1,2-diacyl-sn-glycerol 3-phosphate) by esterifying an acyl-group to the sn-2 position of the glycerol backbone. PA is then transferred to the inner mitochondrial membrane to continue cardiolipin synthesis. Fourth, magnesium-dependent phosphatidate cytidylyltransferase catalyzes the conversion of PA into CDP-diacylglycerol. Fifth, CDP-diacylglycerol--glycerol-3-phosphate 3-phosphatidyltransferase synthesizes phosphatidylglycerophosphate (PGP). Sixth, phosphatidylglycerophosphatase and protein-tyrosine phosphatase dephosphorylates PGP to form phosphatidylglycerol (PG). Last, cardiolipin synthase catalyzes the synthesis of cardiolipin by transferring a phosphatidyl group from a second CDP-diacylglycerol to PG. It requires a divalent metal cation cofactor.

Proteins
Glycerol-3-phosphate dehydrogenase [NAD(+)], cytoplasmic (Gpd1, P13707); Glycerol-3-phosphate dehydrogenase [NAD(+)], cytoplasmic (Gpd1, Q5DTS5); 1-Acyl-sn-glycerol-3-phosphate acyltransferase epsilon (Agpat5, Q9D1E8); 1-acyl-sn-glycerol-3-phosphate acyltransferase epsilon (Agpat5, Q8CGN6); Phosphatidate cytidylyltransferase 2 (Cds2, Q99L43); Phosphatidate cytidylyltransferase 2 (Cds2, Q6NSU1); CDP-diacylglycerol--glycerol-3-phosphate 3-phosphatidyltransferase, mitochondrial (Pgs1, Q8BHF7); CDP-diacylglycerol--glycerol-3-phosphate 3-phosphatidyltransferase, mitochondrial (Pgs1, Q8R4R7); Phosphatidylglycerophosphatase and protein-tyrosine phosphatase 1 (Ptpmt1, Q66GT5); Phosphatidylglycerophosphatase and protein-tyrosine phosphatase 1 (Ptpmt1, Q9D622); Glycerol-3-phosphate acyltransferase; Cardiolipin synthase

Genes in the diagram
Gpam, Crls1

Metabolites
Anteisotridecanoyl-CoA; CDP-DG(a-13:0/i-15:0); Coenzyme A; Cytidine monophosphate; Cytidine triphosphate; Dihydroxyacetone phosphate; Glycerol 3-phosphate; Hydrogen Ion; Isopentadecanoyl-CoA; LysoPA(a-13:0/0:0); NAD; NADH; PA(a-13:0/i-15:0); PG(16:0/16:0); PGP(a-13:0/i-15:0); Phosphate; Pyrophosphate; Water

Reactions among these elements
1. Dihydroxyacetone phosphate + NADH => Glycerol 3-phosphate + NAD; enzyme: Glycerol-3-phosphate dehydrogenase [NAD(+)], cytoplasmic (Gpd1)
2. Anteisotridecanoyl-CoA + Glycerol 3-phosphate => Coenzyme A + LysoPA(a-13:0/0:0); enzyme: Glycerol-3-phosphate acyltransferase
3. LysoPA(a-13:0/0:0) + Isopentadecanoyl-CoA => PA(a-13:0/i-15:0) + Coenzyme A; enzyme: 1-Acyl-sn-glycerol-3-phosphate acyltransferase epsilon
4. Cytidine triphosphate + PA(a-13:0/i-15:0) => Pyrophosphate + CDP-DG(a-13:0/i-15:0); enzyme: Phosphatidate cytidylyltransferase 2
5. CDP-DG(a-13:0/i-15:0) + Glycerol 3-phosphate => PGP(a-13:0/i-15:0) + Cytidine monophosphate; enzyme: CDP-diacylglycerol--glycerol-3-phosphate 3-phosphatidyltransferase, mitochondrial